A KEGG organism pathway
Organism: Burkholderia mallei BMQ (Prokaryotes > Bacteria > Betaproteobacteria > Burkholderia)
Projected from a reference pathway through KEGG orthologs, so not all of it need apply to this organism.

## Genes
  rpsA (DM76_1806): ribosomal protein S1 [K02945]
  rpsB (DM76_185): ribosomal protein S2 [K02967]
  rpsC (DM76_1280): ribosomal protein S3 [K02982]
  rpsD (DM76_1299): ribosomal protein S4 [K02986]
  rpsE (DM76_1291): ribosomal protein S5 [K02988]
  rpsF (DM76_21): ribosomal protein S6 [K02990]
  rpsG (DM76_1270): ribosomal protein S7 [K02992]
  DM76_1288: ribosomal S8 family protein [K02994]
  DM76_1419: ribosomal S9/S16 family protein [K02996]
  rpsJ (DM76_1273): ribosomal protein S10 [K02946]
  rpsK (DM76_1298): 30S ribosomal protein S11 [K02948]
  rpsL (DM76_1269): ribosomal protein S12 [K02950]
  rpsM (DM76_1297): 30S ribosomal protein S13 [K02952]
  DM76_1287: ribosomal S14p/S29e family protein [K02954]
  rpsO (DM76_2586): ribosomal protein S15 [K02956]
  rpsP (DM76_1833): ribosomal protein S16 [K02959]
  rpsQ (DM76_1283): 30S ribosomal protein S17 [K02961]
  rpsR (DM76_19): ribosomal protein S18 [K02963]
  rpsS (DM76_1278): ribosomal protein S19 [K02965]
  rpsT (DM76_1747): ribosomal protein S20 [K02968]
  rpsU (DM76_888): ribosomal protein S21 [K02970]
  rpsU (DM76_4101): ribosomal protein S21 [K02970]
  rplA (DM76_1262): ribosomal protein L1 [K02863]
  rplB (DM76_1277): ribosomal protein L2 [K02886]
  rplC (DM76_1274): 50S ribosomal protein L3 [K02906]
  rplD (DM76_1275): 50S ribosomal protein L4 [K02926]
  DM76_1286: ribosomal L5 family protein [K02931]
  rplF (DM76_1289): ribosomal protein L6 [K02933]
  rplL (DM76_1264): ribosomal protein L7/L12 [K02935]
  rplI (DM76_18): ribosomal protein L9 [K02939]
  DM76_1263: ribosomal L10 family protein [K02864]
  rplK (DM76_1261): ribosomal protein L11 [K02867]
  rplM (DM76_1420): ribosomal protein L13 [K02871]
  rplN (DM76_1284): ribosomal protein L14 [K02874]
  rplO (DM76_1293): ribosomal protein L15 [K02876]
  rplP (DM76_1281): ribosomal protein L16 [K02878]
  rplQ (DM76_1301): ribosomal protein L17 [K02879]
  rplR (DM76_1290): ribosomal protein L18 [K02881]
  rplS (DM76_1836): ribosomal protein L19 [K02884]
  rplT (DM76_3040): ribosomal protein L20 [K02887]
  rplU (DM76_697): ribosomal protein L21 [K02888]
  rplV (DM76_1279): ribosomal protein L22 [K02890]
  rplW (DM76_1276): 50S ribosomal protein L23 [K02892]
  rplX (DM76_1285): ribosomal protein L24 [K02895]
  DM76_1051: ribosomal protein L25, Ctc-form [K02897]
  rpmA (DM76_696): ribosomal protein L27 [K02899]
  rpmB (DM76_338): ribosomal protein L28 [K02902]
  rpmC (DM76_1282): ribosomal protein L29 [K02904]
  rpmD (DM76_1292): ribosomal protein L30 [K02907]
  rpmE (DM76_3196): ribosomal protein L31 [K02909]
  rpmF (DM76_1891): ribosomal protein L32 [K02911]
  rpmG (DM76_339): ribosomal protein L33 [K02913]
  rpmH (DM76_379): ribosomal protein L34 [K02914]
  rpmI (DM76_3039): ribosomal protein L35 [K02916]
  rpmJ (DM76_1296): ribosomal protein L36 [K02919]
  DM76_2628: 16S ribosomal RNA [K01977]
  DM76_1332: 16S ribosomal RNA [K01977]
  DM76_4823: 16S ribosomal RNA [K01977]
  DM76_1328: 23S ribosomal RNA [K01980]
  DM76_4827: 23S ribosomal RNA [K01980]
  DM76_1327: 5S ribosomal RNA [K01985]
  DM76_4828: 5S ribosomal RNA [K01985]

This pathway is Ribosome - Burkholderia mallei BMQ.
KEGG pathway bmaq03010
Class: Genetic Information Processing > Translation
